Phenylalanine metabolism in an organism or community that the file does not name
Subsystem of P2_F9 (Mvgnu/glyclact), a genome-scale metabolic model of an organism or community that the file does not name. It holds 3 reactions and 2 genes.
The model file names no subsystems; reactions are grouped by the subsystem or pathway that their identifiers have in BiGG, VMH, KEGG or MetaCyc, so a group may be only a fragment of its pathway.

reaction | equation | compartment | EC | gene rule | PMID
PHYCBOXL: L-Phenylalanine carboxy-lyase | H+ + L-Phenylalanine => CO2 + Phenethylamine | cytosol | 4.1.1.28, 4.1.1.53 | MMFFGEPD_02355 | -
PEAMNO: Phenethylamine oxidase | H2O + O2 + Phenethylamine => Hydrogen peroxide + Ammonium + Phenylacetaldehyde | cytosol | 1.4.3.21, 1.4.3.22, 1.4.3.4, 1.4.3.6 | - | -
PPOR: Phenylpyruvate:oxygen oxidoreductase (hydroxylating,decarboxylating) | O2 + Phenylpyruvate => 2-Hydroxyphenylacetate + CO2 | cytosol | 1.13.11.27 | MMFFGEPD_05808 | -

Genes: MMFFGEPD_02355, MMFFGEPD_05808